A KEGG organism pathway
Organism: Histophilus somni 129PT (Prokaryotes > Bacteria > other Gammaproteobacteria > Histophilus) (part 3 of 5)
Genes are placed on KEGG's reference pathway by orthology. The organism may not use every step.

## Reaction sequence 34
Step 9: 2-Phospho-D-glycerate <=> Phosphoenolpyruvate. Reaction R00658 (eno), as in step 2 of reaction sequence 13.
Step 10: Phosphoenolpyruvate <=> Pyruvate. ATP + Pyruvate <=> ADP + Phosphoenolpyruvate (R00200, EC 2.7.1.40). Catalysed by pyruvate kinase: pykA (HS_1086).

## Reaction sequence 35 (genes listed for only part of it)
Step 1: L-Aspartate <=> 4-Phospho-L-aspartate. Reaction R00480 (thrA), as in step 1 of reaction sequence 11.
Step 2: 4-Phospho-L-aspartate <=> L-Aspartate 4-semialdehyde. Reaction R02291 (asd), as in step 2 of reaction sequence 11.
Step 3: L-Aspartate 4-semialdehyde <=> (2S,4S)-4-Hydroxy-2,3,4,5-tetrahydrodipicolinate. L-Aspartate 4-semialdehyde + Pyruvate <=> (2S,4S)-4-Hydroxy-2,3,4,5-tetrahydrodipicolinate + H2O (R10147, EC 4.3.3.7). Catalysed by 4-hydroxy-tetrahydrodipicolinate synthase: dapA (HS_0492).
Step 4: (2S,4S)-4-Hydroxy-2,3,4,5-tetrahydrodipicolinate <=> 2,3,4,5-Tetrahydrodipicolinate. 2,3,4,5-Tetrahydrodipicolinate + NAD+ + H2O <=> (2S,4S)-4-Hydroxy-2,3,4,5-tetrahydrodipicolinate + NADH + H+ (R04198, EC 1.17.1.8). Catalysed by 4-hydroxy-tetrahydrodipicolinate reductase: dapB (HS_0835). Alternatively: 2,3,4,5-Tetrahydrodipicolinate + NADP+ + H2O <=> (2S,4S)-4-Hydroxy-2,3,4,5-tetrahydrodipicolinate + NADPH + H+ (R04199, EC 1.17.1.8). Catalysed by 4-hydroxy-tetrahydrodipicolinate reductase: dapB.
Step 5: 2,3,4,5-Tetrahydrodipicolinate <=> N-Succinyl-2-L-amino-6-oxoheptanedioate. Succinyl-CoA + 2,3,4,5-Tetrahydrodipicolinate + H2O <=> CoA + N-Succinyl-2-L-amino-6-oxoheptanedioate (R04365, EC 2.3.1.117). Catalysed by 2,3,4,5-tetrahydropyridine-2,6-dicarboxylate N-succinyltransferase: dapD (HS_0785).
Step 6: N-Succinyl-2-L-amino-6-oxoheptanedioate <=> N-Succinyl-LL-2,6-diaminoheptanedioate. Reaction R04475. No gene is listed for this step.
Step 7: N-Succinyl-LL-2,6-diaminoheptanedioate <=> LL-2,6-Diaminoheptanedioate. N-Succinyl-LL-2,6-diaminoheptanedioate + H2O <=> Succinate + LL-2,6-Diaminoheptanedioate (R02734, EC 3.5.1.18). Catalysed by succinyl-diaminopimelate desuccinylase: dapE (HS_0578).
Step 8: LL-2,6-Diaminoheptanedioate <=> meso-2,6-Diaminoheptanedioate (R02735, EC 5.1.1.7). Catalysed by diaminopimelate epimerase: dapF (HS_1610).
Step 9: meso-2,6-Diaminoheptanedioate <=> L-Lysine. meso-2,6-Diaminoheptanedioate <=> L-Lysine + CO2 (R00451, EC 4.1.1.20). Catalysed by diaminopimelate decarboxylase: lysA (HS_1713).

## Reaction sequence 36 (genes listed for only part of it)
Step 1: GTP <=> 2,5-Diamino-6-(5-phospho-D-ribosylamino)pyrimidin-4(3H)-one. GTP + 4 H2O <=> Formate + 2,5-Diamino-6-(5-phospho-D-ribosylamino)pyrimidin-4(3H)-one + 2 Orthophosphate (R00425, EC 3.5.4.25). Catalysed by GTP cyclohydrolase II: ribA (HS_1043).
Step 2: 2,5-Diamino-6-(5-phospho-D-ribosylamino)pyrimidin-4(3H)-one <=> 5-Amino-6-(5'-phosphoribosylamino)uracil. 2,5-Diamino-6-(5-phospho-D-ribosylamino)pyrimidin-4(3H)-one + H2O <=> 5-Amino-6-(5'-phosphoribosylamino)uracil + Ammonia (R03459, EC 3.5.4.26). Catalysed by diaminohydroxyphosphoribosylaminopyrimidine deaminase / 5-amino-6-(5-phosphoribosylamino)uracil reductase: ribD (HS_1050).
Step 3: 5-Amino-6-(5'-phosphoribosylamino)uracil <=> 5-Amino-6-(5'-phospho-D-ribitylamino)uracil. 5-Amino-6-(5'-phospho-D-ribitylamino)uracil + NADP+ <=> 5-Amino-6-(5'-phosphoribosylamino)uracil + NADPH + H+ (R03458, EC 1.1.1.193). Catalysed by diaminohydroxyphosphoribosylaminopyrimidine deaminase / 5-amino-6-(5-phosphoribosylamino)uracil reductase: ribD.
Step 4: 5-Amino-6-(5'-phospho-D-ribitylamino)uracil <=> 5-Amino-6-(1-D-ribitylamino)uracil. Reaction R07280. No gene is listed for this step.
Step 5: New starting compound: D-Ribulose 5-phosphate <=> L-3,4-Dihydroxybutan-2-one 4-phosphate. D-Ribulose 5-phosphate <=> L-3,4-Dihydroxybutan-2-one 4-phosphate + Formate (R07281, EC 4.1.99.12). Catalysed by 3,4-dihydroxy 2-butanone 4-phosphate synthase: ribB (HS_0089).
Step 6: 5-Amino-6-(1-D-ribitylamino)uracil + L-3,4-Dihydroxybutan-2-one 4-phosphate <=> 6,7-Dimethyl-8-(D-ribityl)lumazine. 5-Amino-6-(1-D-ribitylamino)uracil + L-3,4-Dihydroxybutan-2-one 4-phosphate <=> 6,7-Dimethyl-8-(D-ribityl)lumazine + 2 H2O + Orthophosphate (R04457, EC 2.5.1.78). Catalysed by 6,7-dimethyl-8-ribityllumazine synthase: ribH (HS_0830).
Step 7: 6,7-Dimethyl-8-(D-ribityl)lumazine <=> Riboflavin. 2 6,7-Dimethyl-8-(D-ribityl)lumazine <=> Riboflavin + 5-Amino-6-(1-D-ribitylamino)uracil (R00066, EC 2.5.1.9). Catalysed by riboflavin synthase: ribE (HS_0812).
Step 8: Riboflavin <=> FMN. ATP + Riboflavin <=> ADP + FMN (R00549, EC 2.7.1.26). Catalysed by riboflavin kinase / FMN adenylyltransferase: ribF (HS_0188).
Step 9: FMN <=> FAD. ATP + FMN <=> Diphosphate + FAD (R00161, EC 2.7.7.2). Catalysed by riboflavin kinase / FMN adenylyltransferase: ribF.

## Reaction sequence 37 (genes listed for only part of it)
Step 1: D-Glyceraldehyde 3-phosphate + Pyruvate <=> 1-Deoxy-D-xylulose 5-phosphate. Pyruvate + D-Glyceraldehyde 3-phosphate <=> 1-Deoxy-D-xylulose 5-phosphate + CO2 (R05636, EC 2.2.1.7). Catalysed by 1-deoxy-D-xylulose-5-phosphate synthase: dxs (HS_0905).
Step 2: 1-Deoxy-D-xylulose 5-phosphate <=> 2-C-Methyl-D-erythritol 4-phosphate. 2-C-Methyl-D-erythritol 4-phosphate + NADP+ <=> 1-Deoxy-D-xylulose 5-phosphate + NADPH + H+ (R05688, EC 1.1.1.267). Catalysed by 1-deoxy-D-xylulose-5-phosphate reductoisomerase: dxr (HS_0985).
Step 3: 2-C-Methyl-D-erythritol 4-phosphate <=> 4-(Cytidine 5'-diphospho)-2-C-methyl-D-erythritol. 2-C-Methyl-D-erythritol 4-phosphate + CTP <=> 4-(Cytidine 5'-diphospho)-2-C-methyl-D-erythritol + Diphosphate (R05633, EC 2.7.7.60). Catalysed by 2-C-methyl-D-erythritol 4-phosphate cytidylyltransferase: ispD (HS_1496).
Step 4: 4-(Cytidine 5'-diphospho)-2-C-methyl-D-erythritol <=> 2-Phospho-4-(cytidine 5'-diphospho)-2-C-methyl-D-erythritol. 4-(Cytidine 5'-diphospho)-2-C-methyl-D-erythritol + ATP <=> 2-Phospho-4-(cytidine 5'-diphospho)-2-C-methyl-D-erythritol + ADP (R05634, EC 2.7.1.148). Catalysed by 4-diphosphocytidyl-2-C-methyl-D-erythritol kinase: ipk (HS_0997).
Step 5: 2-Phospho-4-(cytidine 5'-diphospho)-2-C-methyl-D-erythritol <=> 2-C-Methyl-D-erythritol 2,4-cyclodiphosphate. 2-Phospho-4-(cytidine 5'-diphospho)-2-C-methyl-D-erythritol <=> 2-C-Methyl-D-erythritol 2,4-cyclodiphosphate + CMP (R05637, EC 4.6.1.12). Catalysed by 2-C-methyl-D-erythritol 2,4-cyclodiphosphate synthase: ispF (HS_1498).
Step 6: 2-C-Methyl-D-erythritol 2,4-cyclodiphosphate <=> 1-Hydroxy-2-methyl-2-butenyl 4-diphosphate. 2-C-Methyl-D-erythritol 2,4-cyclodiphosphate + 2 Reduced ferredoxin <=> 1-Hydroxy-2-methyl-2-butenyl 4-diphosphate + H2O + 2 Oxidized ferredoxin (R08689, EC 1.17.7.1). Catalysed by (E)-4-hydroxy-3-methylbut-2-enyl-diphosphate synthase: ispG (HS_0404). Alternatively: 1-Hydroxy-2-methyl-2-butenyl 4-diphosphate + H2O + Oxidized flavodoxin <=> 2-C-Methyl-D-erythritol 2,4-cyclodiphosphate + Reduced flavodoxin (R10859, EC 1.17.7.3). Catalysed by (E)-4-hydroxy-3-methylbut-2-enyl-diphosphate synthase: ispG.
Step 7: 1-Hydroxy-2-methyl-2-butenyl 4-diphosphate <=> Isopentenyl diphosphate. 1-Hydroxy-2-methyl-2-butenyl 4-diphosphate + 2 Reduced ferredoxin + 2 H+ <=> Isopentenyl diphosphate + 2 Oxidized ferredoxin + H2O (R05884, EC 1.17.7.4). Catalysed by 4-hydroxy-3-methylbut-2-en-1-yl diphosphate reductase: ispH (HS_0184).
Step 8: Isopentenyl diphosphate <=> Dimethylallyl diphosphate. Reaction R01123. No gene is listed for this step.

## Reaction sequence 38 (genes listed for only part of it)
Step 1: Malonyl-[acyl-carrier protein] <=> Malonyl-[acp] methyl ester. Reaction R09543. No gene is listed for this step.
Step 2: Malonyl-[acp] methyl ester <=> 3-Ketoglutaryl-[acp] methyl ester. Malonyl-[acp] methyl ester + Malonyl-[acyl-carrier protein] <=> 3-Ketoglutaryl-[acp] methyl ester + CO2 + Acyl-carrier protein (R10115, EC 2.3.1.179, 2.3.1.41). Catalysed by 3-oxoacyl-[acyl-carrier-protein] synthase I: fabF, fabB; 3-oxoacyl-[acyl-carrier-protein] synthase II: fab.
Step 3: 3-Ketoglutaryl-[acp] methyl ester <=> 3-Hydroxyglutaryl-[acp] methyl ester. 3-Ketoglutaryl-[acp] methyl ester + NADPH + H+ <=> 3-Hydroxyglutaryl-[acp] methyl ester + NADP+ (R10116, EC 1.1.1.100). Catalysed by 3-oxoacyl-[acyl-carrier protein] reductase: fabG.
Step 4: 3-Hydroxyglutaryl-[acp] methyl ester <=> Enoylglutaryl-[acp] methyl ester. 3-Hydroxyglutaryl-[acp] methyl ester <=> Enoylglutaryl-[acp] methyl ester + H2O (R10117, EC 4.2.1.59). Catalysed by 3-hydroxyacyl-[acyl-carrier-protein] dehydratase: fabZ.
Step 5: Enoylglutaryl-[acp] methyl ester <=> Glutaryl-[acp] methyl ester. Enoylglutaryl-[acp] methyl ester + NADPH + H+ <=> Glutaryl-[acp] methyl ester + NADP+ (R10118, EC 1.3.1.10). Catalysed by enoyl-[acyl-carrier protein] reductase I: fabI.
Step 6: Glutaryl-[acp] methyl ester <=> 3-Ketopimeloyl-[acp] methyl ester. Glutaryl-[acp] methyl ester + Malonyl-[acyl-carrier protein] <=> 3-Ketopimeloyl-[acp] methyl ester + CO2 + Acyl-carrier protein (R10119, EC 2.3.1.179, 2.3.1.41). Catalysed by 3-oxoacyl-[acyl-carrier-protein] synthase I: fabF, fabB; 3-oxoacyl-[acyl-carrier-protein] synthase II: fab.
Step 7: 3-Ketopimeloyl-[acp] methyl ester <=> 3-Hydroxypimeloyl-[acp] methyl ester. 3-Ketopimeloyl-[acp] methyl ester + NADPH + H+ <=> 3-Hydroxypimeloyl-[acp] methyl ester + NADP+ (R10120, EC 1.1.1.100). Catalysed by 3-oxoacyl-[acyl-carrier protein] reductase: fabG.
Step 8: 3-Hydroxypimeloyl-[acp] methyl ester <=> Enoylpimeloyl-[acp] methyl ester. 3-Hydroxypimeloyl-[acp] methyl ester <=> Enoylpimeloyl-[acp] methyl ester + H2O (R10121, EC 4.2.1.59). Catalysed by 3-hydroxyacyl-[acyl-carrier-protein] dehydratase: fabZ.
Step 9: Enoylpimeloyl-[acp] methyl ester <=> Pimeloyl-[acyl-carrier protein] methyl ester. Enoylpimeloyl-[acp] methyl ester + NADPH + H+ <=> Pimeloyl-[acyl-carrier protein] methyl ester + NADP+ (R10122, EC 1.3.1.10). Catalysed by enoyl-[acyl-carrier protein] reductase I: fabI.
Step 10: Pimeloyl-[acyl-carrier protein] methyl ester <=> Pimeloyl-[acyl-carrier protein]. Reaction R09725. No gene is listed for this step.

## Reaction sequence 39 (genes listed for only part of it)
Step 1: Glycine <=> L-Serine. 5,10-Methylenetetrahydrofolate + Glycine + H2O <=> Tetrahydrofolate + L-Serine (R00945, EC 2.1.2.1). Catalysed by glycine hydroxymethyltransferase: glyA (HS_1627).
Step 2: L-Serine <=> Hydroxypyruvate. Reaction R00588. No gene is listed for this step.
Step 3: Hydroxypyruvate <=> D-Glycerate. D-Glycerate + NAD+ <=> Hydroxypyruvate + NADH + H+ (R01388, EC 1.1.1.29). Catalysed by glycerate dehydrogenase: ldhA (HS_0945).
Step 4: D-Glycerate <=> 2-Phospho-D-glycerate. D-Glycerate + ATP <=> 2-Phospho-D-glycerate + ADP (R08572, EC 2.7.1.165). Catalysed by glycerate 2-kinase: glxK (HS_1524).
Step 5: 2-Phospho-D-glycerate <=> Phosphoenolpyruvate. Reaction R00658 (eno), as in step 2 of reaction sequence 13.
Step 6: Phosphoenolpyruvate <=> Oxaloacetate. Orthophosphate + Oxaloacetate <=> H2O + Phosphoenolpyruvate + CO2 (R00345, EC 4.1.1.31). Catalysed by phosphoenolpyruvate carboxylase: ppc (HS_0994).
Step 7: Oxaloacetate <=> (S)-Malate. Reaction R00342 (mdh), as in step 10 of reaction sequence 5.
Step 8: (S)-Malate <=> L-Malyl-CoA. Reaction R01256. No gene is listed for this step.
Step 9: L-Malyl-CoA <=> Glyoxylate. Reaction R00473. No gene is listed for this step.
Step 10: Glyoxylate <=> Glycine. Reaction R00588. No gene is listed for this step.

## Reaction sequence 40 (genes listed for only part of it)
Step 1: D-Glucuronate <=> D-Fructuronate (R01482, EC 5.3.1.12). Catalysed by glucuronate isomerase: uxaC (HS_1602).
Step 2: D-Fructuronate <=> D-Mannonate. Reaction R02454. No gene is listed for this step.
Step 3: D-Mannonate <=> 2-Dehydro-3-deoxy-D-gluconate. D-Mannonate <=> 2-Dehydro-3-deoxy-D-gluconate + H2O (R05606, EC 4.2.1.8). Catalysed by mannonate dehydratase: uxuA (HS_1596).
Step 4: 2-Dehydro-3-deoxy-D-gluconate <=> 2-Dehydro-3-deoxy-6-phospho-D-gluconate. ATP + 2-Dehydro-3-deoxy-D-gluconate <=> ADP + 2-Dehydro-3-deoxy-6-phospho-D-gluconate (R01541, EC 2.7.1.45). Catalysed by 2-dehydro-3-deoxygluconokinase: kdgK (HS_1329).
Step 5: 2-Dehydro-3-deoxy-6-phospho-D-gluconate <=> Pyruvate + D-Glyceraldehyde 3-phosphate. 2-Dehydro-3-deoxy-6-phospho-D-gluconate <=> D-Glyceraldehyde 3-phosphate + Pyruvate (R05605, EC 4.1.2.14). Catalysed by 2-dehydro-3-deoxyphosphogluconate aldolase / (4S)-4-hydroxy-2-oxoglutarate aldolase: eda (HS_1603).

## Reaction sequence 41 (genes listed for only part of it)
Step 1: AMP <=> IMP. Reaction R00181. No gene is listed for this step.
Step 2: IMP <=> Inosine. IMP + H2O <=> Inosine + Orthophosphate (R01126, EC 3.1.3.5). Catalysed by 5'/3'-nucleotidase: surE (HS_1500).
Step 3: From the substrate of step 1: AMP <=> Adenosine. AMP + H2O <=> Adenosine + Orthophosphate (R00183, EC 3.1.3.5). Catalysed by 5'/3'-nucleotidase: surE.
Step 4: Adenosine <=> Inosine. Adenosine + H2O <=> Inosine + Ammonia (R01560, EC 3.5.4.4). Catalysed by purine-nucleoside/S-methyl-5'-thioadenosine phosphorylase / adenosine deaminase: HS_0368.
Step 5: Inosine <=> Hypoxanthine. Inosine + Orthophosphate <=> Hypoxanthine + alpha-D-Ribose 1-phosphate (R01863, EC 2.4.2.1). Catalysed by purine-nucleoside phosphorylase: deoD (HS_0288); purine-nucleoside/S-methyl-5'-thioadenosine phosphorylase / adenosine deaminase: HS_0368.
Step 6: Hypoxanthine <=> Xanthine. Reaction R01768 or R01769. No gene is listed for this step.
Step 7: Xanthine <=> Urate. Reaction R02103 or R02107. No gene is listed for this step.

## Reaction sequence 42
Step 1: Chorismate <=> Prephenate (R01715, EC 5.4.99.5). Catalysed by chorismate mutase / prephenate dehydratase: pheA (HS_0365); chorismate mutase / prephenate dehydrogenase: tyrA (HS_0671).
Step 2: Prephenate <=> Phenylpyruvate. Prephenate <=> Phenylpyruvate + H2O + CO2 (R01373, EC 4.2.1.51). Catalysed by chorismate mutase / prephenate dehydratase: pheA.
Step 3: Phenylpyruvate <=> L-Phenylalanine. L-Phenylalanine + 2-Oxoglutarate <=> Phenylpyruvate + L-Glutamate (R00694, EC 2.6.1.1, 2.6.1.9). Catalysed by aspartate aminotransferase: aspC (HS_0838); histidinol-phosphate aminotransferase: hisC (HS_0612).

## Reaction sequence 43
Step 1: Chorismate <=> Prephenate. Reaction R01715 (pheA, tyrA), as in step 1 of reaction sequence 42.
Step 2: Prephenate <=> 3-(4-Hydroxyphenyl)pyruvate. Prephenate + NAD+ <=> 3-(4-Hydroxyphenyl)pyruvate + CO2 + NADH + H+ (R01728, EC 1.3.1.12). Catalysed by chorismate mutase / prephenate dehydrogenase: tyrA.
Step 3: 3-(4-Hydroxyphenyl)pyruvate <=> L-Tyrosine. L-Tyrosine + 2-Oxoglutarate <=> 3-(4-Hydroxyphenyl)pyruvate + L-Glutamate (R00734, EC 2.6.1.1, 2.6.1.9). Catalysed by aspartate aminotransferase: aspC; histidinol-phosphate aminotransferase: hisC.

## Reaction sequence 44 (genes listed for only part of it)
Step 1: Tetrahydrofolate <=> 5,10-Methylenetetrahydrofolate. Reaction R00945 (glyA), as in step 1 of reaction sequence 39.
Step 2: 5,10-Methylenetetrahydrofolate <=> 5,10-Methenyltetrahydrofolate. 5,10-Methylenetetrahydrofolate + NADP+ <=> 5,10-Methenyltetrahydrofolate + NADPH (R01220, EC 1.5.1.5). Catalysed by methylenetetrahydrofolate dehydrogenase (NADP+) / methenyltetrahydrofolate cyclohydrolase: folD (HS_1221).
Step 3: 5,10-Methenyltetrahydrofolate <=> 10-Formyltetrahydrofolate. 5,10-Methenyltetrahydrofolate + H2O <=> 10-Formyltetrahydrofolate + H+ (R01655, EC 3.5.4.9). Catalysed by methylenetetrahydrofolate dehydrogenase (NADP+) / methenyltetrahydrofolate cyclohydrolase: folD.
Step 4: 10-Formyltetrahydrofolate <=> Tetrahydrofolate. Reaction R00943. No gene is listed for this step.

## Reaction sequence 45 (genes listed for only part of it)
Step 1: Pyruvate <=> (R)-2-Methylmalate. Reaction R07399. No gene is listed for this step.
Step 2: (R)-2-Methylmalate <=> 2-Methylmaleate. (R)-2-Methylmalate <=> 2-Methylmaleate + H2O (R03896, EC 4.2.1.35). Catalysed by 3-isopropylmalate/(R)-2-methylmalate dehydratase large subunit: leuC; 3-isopropylmalate/(R)-2-methylmalate dehydratase small subunit: leuD.
Step 3: 2-Methylmaleate <=> D-erythro-3-Methylmalate. 2-Methylmaleate + H2O <=> D-erythro-3-Methylmalate (R03898, EC 4.2.1.35). Catalysed by 3-isopropylmalate/(R)-2-methylmalate dehydratase large subunit: leuC; 3-isopropylmalate/(R)-2-methylmalate dehydratase small subunit: leuD.
Step 4: D-erythro-3-Methylmalate <=> 2-Oxobutanoate. 2-Oxobutanoate + CO2 + NADH + H+ <=> D-erythro-3-Methylmalate + NAD+ (R00994, EC 1.1.1.85). Catalysed by 3-isopropylmalate dehydrogenase: leuB.

## Reaction sequence 46 (genes listed for only part of it)
Step 1: Ascorbate <=> L-Ascorbate 6-phosphate. Reaction R07671. No gene is listed for this step.
Step 2: L-Ascorbate 6-phosphate <=> 3-Dehydro-L-gulonate 6-phosphate. Reaction R07677. No gene is listed for this step.
Step 3: 3-Dehydro-L-gulonate 6-phosphate <=> L-Xylulose 5-phosphate. 3-Dehydro-L-gulonate 6-phosphate + H+ <=> L-Xylulose 5-phosphate + CO2 (R07125, EC 4.1.1.85). Catalysed by 3-dehydro-L-gulonate-6-phosphate decarboxylase: ulaD (HS_0771).
Step 4: L-Xylulose 5-phosphate <=> L-Ribulose 5-phosphate. L-Ribulose 5-phosphate <=> L-Xylulose 5-phosphate (R03244, EC 5.1.3.22). Catalysed by L-ribulose-5-phosphate 3-epimerase: sgbU (HS_0772).
Step 5: L-Ribulose 5-phosphate <=> D-Xylulose 5-phosphate (R05850, EC 5.1.3.4). Catalysed by L-ribulose-5-phosphate 4-epimerase: sgbE (HS_0773).

## Reaction sequence 47 (genes listed for only part of it)
Step 1: D-Galactose <=> alpha-D-Galactose (R10619, EC 5.1.3.3). Catalysed by aldose 1-epimerase: galM (HS_0236).
Step 2: alpha-D-Galactose <=> alpha-D-Galactose 1-phosphate. ATP + alpha-D-Galactose <=> ADP + alpha-D-Galactose 1-phosphate (R01092, EC 2.7.1.6). Catalysed by galactokinase: galK (HS_0235).
Step 3: alpha-D-Galactose 1-phosphate + UDP-glucose <=> UDP-alpha-D-galactose + D-Glucose 1-phosphate. Reaction R00955. No gene is listed for this step.
Step 4: UDP-alpha-D-galactose <=> UDP-glucose. UDP-glucose <=> UDP-alpha-D-galactose (R00291, EC 5.1.3.2). Catalysed by UDP-glucose 4-epimerase: galE (HS_0789).

## Reaction sequence 48 (genes listed for only part of it)
Step 1: L-Methionine <=> S-Adenosyl-L-methionine. Orthophosphate + Diphosphate + S-Adenosyl-L-methionine <=> ATP + L-Methionine + H2O (R00177, EC 2.5.1.6). Catalysed by S-adenosylmethionine synthetase: metK (HS_1623).
Step 2: S-Adenosyl-L-methionine <=> S-Adenosyl-L-homocysteine. Reaction R10404. No gene is listed for this step.
Step 3: S-Adenosyl-L-homocysteine <=> S-Ribosyl-L-homocysteine. S-Adenosyl-L-homocysteine + H2O <=> S-Ribosyl-L-homocysteine + Adenine (R00194, EC 3.2.2.9). Catalysed by adenosylhomocysteine nucleosidase: pfs (HS_1473).
Step 4: S-Ribosyl-L-homocysteine <=> L-Homocysteine. S-Ribosyl-L-homocysteine <=> (S)-4,5-Dihydroxypentane-2,3-dione + L-Homocysteine (R01291, EC 4.4.1.21). Catalysed by S-ribosylhomocysteine lyase: luxS (HS_0550).
Step 5: L-Homocysteine <=> L-Cystathionine. Reaction R10305. No gene is listed for this step.
Step 6: L-Cystathionine <=> L-Cysteine. Reaction R01001. No gene is listed for this step.

## Reaction sequence 49 (genes listed for only part of it)
Step 1: Glycine + NAD+ <=> ADP-5-ethyl-4-methylthiazole-2-carboxylate. Reaction R12026. No gene is listed for this step.
Step 2: ADP-5-ethyl-4-methylthiazole-2-carboxylate <=> 2-(2-Carboxy-4-methylthiazol-5-yl)ethyl phosphate. Reaction R10711. No gene is listed for this step.
Step 3: New starting compound: Aminoimidazole ribotide <=> 4-Amino-2-methyl-5-(phosphooxymethyl)pyrimidine. Reaction R03472. No gene is listed for this step.
Step 4: 4-Amino-2-methyl-5-(phosphooxymethyl)pyrimidine <=> 4-Amino-5-hydroxymethyl-2-methylpyrimidine diphosphate. Reaction R04509 (thiD), as in step 3 of reaction sequence 28.
Step 5: 4-Amino-5-hydroxymethyl-2-methylpyrimidine diphosphate + 2-(2-Carboxy-4-methylthiazol-5-yl)ethyl phosphate <=> Thiamin monophosphate. 4-Amino-5-hydroxymethyl-2-methylpyrimidine diphosphate + 2-(2-Carboxy-4-methylthiazol-5-yl)ethyl phosphate <=> Thiamin monophosphate + Diphosphate + CO2 (R10712, EC 2.5.1.3). Catalysed by thiamine-phosphate pyrophosphorylase: thiE.
Step 6: Thiamin monophosphate <=> Thiamin diphosphate. ATP + Thiamin monophosphate <=> ADP + Thiamin diphosphate (R00617, EC 2.7.4.16). Catalysed by thiamine-monophosphate kinase: thiL (HS_0832).

## Reaction sequence 50 (genes listed for only part of it)
Step 1: Ammonia <=> L-Glutamine. ATP + L-Glutamate + Ammonia <=> ADP + Orthophosphate + L-Glutamine (R00253, EC 6.3.1.2). Catalysed by glutamine synthetase: glnA (HS_0418).
Step 2: L-Glutamine <=> Carbamoyl phosphate. Reaction R00575. No gene is listed for this step.
Step 3: Carbamoyl phosphate <=> L-Citrulline. Reaction R01398. No gene is listed for this step.
Step 4: L-Citrulline <=> N-(L-Arginino)succinate. ATP + L-Citrulline + L-Aspartate <=> AMP + Diphosphate + N-(L-Arginino)succinate (R01954, EC 6.3.4.5). Catalysed by argininosuccinate synthase: argG (HS_1362).
Step 5: N-(L-Arginino)succinate <=> L-Arginine. N-(L-Arginino)succinate <=> Fumarate + L-Arginine (R01086, EC 4.3.2.1). Catalysed by argininosuccinate lyase: argH (HS_0692).
Step 6: L-Arginine <=> CO2 + Ammonia. Reaction R13308. No gene is listed for this step.

## Reaction sequence 51 (genes listed for only part of it)
Step 1: Dimethylallyl diphosphate + Isopentenyl diphosphate <=> Geranyl diphosphate. Dimethylallyl diphosphate + Isopentenyl diphosphate <=> Diphosphate + Geranyl diphosphate (R01658, EC 2.5.1.1). Catalysed by farnesyl diphosphate synthase: ispA (HS_0904).
Step 2: Geranyl diphosphate + Isopentenyl diphosphate <=> trans,trans-Farnesyl diphosphate. Geranyl diphosphate + Isopentenyl diphosphate <=> Diphosphate + trans,trans-Farnesyl diphosphate (R02003, EC 2.5.1.10). Catalysed by farnesyl diphosphate synthase: ispA.
Step 3: trans,trans-Farnesyl diphosphate + Isopentenyl diphosphate <=> Geranylgeranyl diphosphate. Reaction R02061. No gene is listed for this step.

## Reaction sequence 52
Step 1: L-Glutamate <=> gamma-L-Glutamyl-L-cysteine. ATP + L-Glutamate + L-Cysteine <=> ADP + Orthophosphate + gamma-L-Glutamyl-L-cysteine (R00894, EC 6.3.2.2). Catalysed by glutamate---cysteine ligase: gshA (HS_0287).
Step 2: gamma-L-Glutamyl-L-cysteine <=> Glutathione. ATP + gamma-L-Glutamyl-L-cysteine + Glycine <=> ADP + Orthophosphate + Glutathione (R00497, EC 6.3.2.3). Catalysed by glutamate---cysteine ligase / glutathione synthase: gshA.

## Reaction sequence 53 (genes listed for only part of it)
Step 1: Nitrate <=> Nitrite. Nitrite + Acceptor + H2O <=> Nitrate + Reduced acceptor (R00798, EC 1.7.99.-). Catalysed by nitrate reductase (cytochrome): napA (HS_1508); nitrate reductase (cytochrome), electron transfer subunit: napB (HS_1505). Alternatively: 2 Ferrocytochrome + Nitrate <=> 2 Ferricytochrome + Nitrite + H2O (R03071, EC 1.9.6.1). Catalysed by nitrate reductase (cytochrome): napA.
Step 2: Nitrite <=> Ammonia. Reaction R00787 or R05712. No gene is listed for this step.

## Reaction sequence 54 (genes listed for only part of it)
Step 1: GMP <=> Guanosine. GMP + H2O <=> Guanosine + Orthophosphate (R01227, EC 3.1.3.5). Catalysed by 5'/3'-nucleotidase: surE.
Step 2: Guanosine <=> Guanine. Guanosine + Orthophosphate <=> Guanine + alpha-D-Ribose 1-phosphate (R02147, EC 2.4.2.1). Catalysed by purine-nucleoside phosphorylase: deoD; purine-nucleoside/S-methyl-5'-thioadenosine phosphorylase / adenosine deaminase: HS_0368.
Step 3: Guanine <=> Xanthine. Reaction R01676. No gene is listed for this step.
Step 4: Xanthine <=> Urate. Reaction R02103 or R02107. No gene is listed for this step.

## Reaction sequence 55 (genes listed for only part of it)
Step 1: Sedoheptulose 7-phosphate <=> D-glycero-alpha-D-manno-Heptose 7-phosphate (R09769, EC 5.3.1.28). Catalysed by D-sedoheptulose 7-phosphate isomerase: HS_0738, gmhA.
Step 2: D-glycero-alpha-D-manno-Heptose 7-phosphate <=> D-glycero-alpha-D-manno-Heptose 1,7-bisphosphate. Reaction R09770. No gene is listed for this step.
Step 3: D-glycero-alpha-D-manno-Heptose 1,7-bisphosphate <=> D-glycero-alpha-D-manno-Heptose 1-phosphate. D-glycero-alpha-D-manno-Heptose 1,7-bisphosphate + H2O <=> D-glycero-alpha-D-manno-Heptose 1-phosphate + Orthophosphate (R09771, EC 3.1.3.83). Catalysed by D-glycero-D-manno-heptose 1,7-bisphosphate phosphatase: HS_1532.
Step 4: D-glycero-alpha-D-manno-Heptose 1-phosphate <=> GDP-D-glycero-alpha-D-manno-heptose. Reaction R09772. No gene is listed for this step.

## Reaction sequence 56 (genes listed for only part of it)
Step 1: D-Fructose 6-phosphate <=> D-Mannose 6-phosphate. D-Mannose 6-phosphate <=> D-Fructose 6-phosphate (R00772, EC 5.3.1.8). Catalysed by mannose-6-phosphate isomerase: pmi (HS_0605).
Step 2: D-Mannose 6-phosphate <=> D-Mannose 1-phosphate (R01818, EC 5.4.2.8). Catalysed by phosphomannomutase: manB (HS_1118), manB (HS_1670).
Step 3: D-Mannose 1-phosphate <=> GDP-mannose. Reaction R00885. No gene is listed for this step.

## Further reactions
* 2-Oxoglutarate <=> L-Glutamate. L-Glutamate + NADP+ + H2O <=> 2-Oxoglutarate + Ammonia + NADPH + H+ (R00248, EC 1.4.1.4). Catalysed by glutamate dehydrogenase (NADP+): gdhA (HS_1339).
* D-Erythrose 4-phosphate + Glycerone phosphate <=> Sedoheptulose 1,7-bisphosphate. Sedoheptulose 1,7-bisphosphate <=> Glycerone phosphate + D-Erythrose 4-phosphate (R01829, EC 4.1.2.13). Catalysed by fructose-bisphosphate aldolase, class II: fba.
* 5'-Methylthioadenosine <=> 5-Methylthio-D-ribose. 5'-Methylthioadenosine + H2O <=> Adenine + 5-Methylthio-D-ribose (R01401, EC 3.2.2.9). Catalysed by adenosylhomocysteine nucleosidase: pfs.
* 5'-Methylthioadenosine <=> S-Methyl-5-thio-D-ribose 1-phosphate. 5'-Methylthioadenosine + Orthophosphate <=> Adenine + S-Methyl-5-thio-D-ribose 1-phosphate (R01402, EC 2.4.2.28). Catalysed by purine-nucleoside/S-methyl-5'-thioadenosine phosphorylase / adenosine deaminase: HS_0368.
* Uroporphyrinogen III <=> Precorrin 2. 2 S-Adenosyl-L-methionine + Uroporphyrinogen III <=> 2 S-Adenosyl-L-homocysteine + Precorrin 2 (R03194, EC 2.1.1.107). Catalysed by uroporphyrin-III C-methyltransferase: hemX (HS_0046).
* trans-Anhydromevalonate 5-phosphate <=> Isopentenyl phosphate. trans-Anhydromevalonate 5-phosphate <=> Isopentenyl phosphate + CO2 (R12895, EC 4.1.1.126). Catalysed by flavin prenyltransferase: ubiX.
* 5-Oxopentanoate <=> Glutarate. 5-Oxopentanoate + NAD+ + H2O <=> Glutarate + NADH + H+ (R02401, EC 1.2.1.20). Catalysed by succinate-semialdehyde dehydrogenase / glutarate-semialdehyde dehydrogenase: attK (HS_0407), attK (HS_1682).
* 3-(Imidazol-4-yl)-2-oxopropyl phosphate <=> L-Histidinol phosphate. L-Histidinol phosphate + 2-Oxoglutarate <=> 3-(Imidazol-4-yl)-2-oxopropyl phosphate + L-Glutamate (R03243, EC 2.6.1.9). Catalysed by histidinol-phosphate aminotransferase: hisC.
* 2-Phosphoglycolate <=> Glycolate. 2-Phosphoglycolate + H2O <=> Glycolate + Orthophosphate (R01334, EC 3.1.3.18). Catalysed by phosphoglycolate phosphatase: gph (HS_0176).
* Glycine <=> Ammonia. Glycine + Tetrahydrofolate + NAD+ <=> 5,10-Methylenetetrahydrofolate + Ammonia + CO2 + NADH + H+ (R01221, EC 1.4.1.27). Catalysed by dihydrolipoyl dehydrogenase: lpdA.
* Uridine <=> alpha-D-Ribose 1-phosphate. Uridine + Orthophosphate <=> Uracil + alpha-D-Ribose 1-phosphate (R01876, EC 2.4.2.3). Catalysed by uridine phosphorylase: udp (HS_1519).
* D-Ribulose 1-phosphate <=> Glycerone phosphate. D-Ribulose 1-phosphate <=> Glycerone phosphate + Glycolaldehyde (R12696, EC 4.1.2.17). Catalysed by L-fuculose-phosphate aldolase: fucA (HS_1451).
* Adenylyl-[sulfur-carrier protein] <=> Thiocarboxy-[sulfur-carrier protein]. [Enzyme]-S-sulfanylcysteine + Adenylyl-[sulfur-carrier protein] + Reduced acceptor <=> AMP + Thiocarboxy-[sulfur-carrier protein] + [Enzyme]-cysteine + Acceptor (R07461, EC 2.8.1.4). Catalysed by tRNA uracil 4-sulfurtransferase: thiI (HS_0902).
* beta-D-Glucuronoside <=> D-Glucuronate. H2O + beta-D-Glucuronoside <=> D-Glucuronate + Alcohol (R01478, EC 3.2.1.31). Catalysed by beta-glucuronidase: uidA (HS_1330).
* D-Xylulose <=> D-Xylulose 5-phosphate. ATP + D-Xylulose <=> ADP + D-Xylulose 5-phosphate (R01639, EC 2.7.1.17). Catalysed by xylulokinase: xylB (HS_0588).
* (GlcA)2 (GlcNAc)1 (S)1 <=> (GlcA)1 (GlcNAc)1 (S)1. G13040 + H2O <=> G09660 + D-Glucuronate (R07818, EC 3.2.1.31). Catalysed by beta-glucuronidase: uidA.
* Coproporphyrin III <=> Fe-coproporphyrin III. Fe-coproporphyrin III + 2 H+ <=> Coproporphyrin III + Fe2+ (R11329, EC 4.99.1.9). Catalysed by protoporphyrin/coproporphyrin ferrochelatase: hemH.
* Nicotinate D-ribonucleotide <=> Deamino-NAD+. ATP + Nicotinate D-ribonucleotide <=> Diphosphate + Deamino-NAD+ (R03005, EC 2.7.7.1). Catalysed by HTH-type transcriptional regulator, transcriptional repressor of NAD biosynthesis genes: nadR (HS_0087).
* (Z)-But-2-ene-1,2,3-tricarboxylate <=> (2S,3R)-3-Hydroxybutane-1,2,3-tricarboxylate. (2S,3R)-3-Hydroxybutane-1,2,3-tricarboxylate <=> (Z)-But-2-ene-1,2,3-tricarboxylate + H2O (R04425, EC 4.2.1.99). Catalysed by aconitate hydratase 2 / 2-methylisocitrate dehydratase: acnB.
* L-Leucine <=> 4-Methyl-2-oxopentanoate. L-Leucine + 2-Oxoglutarate <=> 4-Methyl-2-oxopentanoate + L-Glutamate (R01090, EC 2.6.1.42). Catalysed by branched-chain amino acid aminotransferase: ilvE.
* Oxaloacetate <=> L-Aspartate. L-Aspartate + 2-Oxoglutarate <=> Oxaloacetate + L-Glutamate (R00355, EC 2.6.1.1). Catalysed by aspartate aminotransferase: aspC.
* Pyruvate <=> L-Alanine. L-Alanine + 2-Oxoglutarate <=> Pyruvate + L-Glutamate (R00258, EC 2.6.1.2). Catalysed by alanine-synthesizing transaminase: HS_0619.
* Anthraniloyl-CoA <=> 2-Methylquinolin-4-ol. Anthraniloyl-CoA + 2 Malonyl-CoA <=> 2-Methylquinolin-4-ol + 3 CO2 + 3 CoA (R12049, EC 2.3.1.-). Catalysed by acyl carrier protein: acp (HS_0111), acp (HS_0112), acpP (HS_0168).
* 7-Cyano-7-carbaguanine <=> 7-Aminomethyl-7-carbaguanine. 7-Aminomethyl-7-carbaguanine + 2 NADP+ <=> 7-Cyano-7-carbaguanine + 2 NADPH + 2 H+ (R07605, EC 1.7.1.13). Catalysed by 7-cyano-7-deazaguanine reductase: queF (HS_0851).
* L-Gulonate <=> L-Gulono-1,4-lactone. L-Gulono-1,4-lactone + H2O <=> L-Gulonate (R02933, EC 3.1.1.17). Catalysed by gluconolactonase: HS_0766.
* 5,10-Methylenetetrahydrofolate <=> 5-Methyltetrahydrofolate. 5-Methyltetrahydrofolate + NAD+ <=> 5,10-Methylenetetrahydrofolate + NADH + H+ (R07168, EC 1.5.1.54). Catalysed by methylenetetrahydrofolate reductase (NADH): metF (HS_1130).
* 2-Oxo-3-hydroxy-4-phosphobutanoate <=> O-Phospho-4-hydroxy-L-threonine. O-Phospho-4-hydroxy-L-threonine + 2-Oxoglutarate <=> 2-Oxo-3-hydroxy-4-phosphobutanoate + L-Glutamate (R05085, EC 2.6.1.52). Catalysed by phosphoserine aminotransferase: serC.
* O-Phospho-4-hydroxy-L-threonine <=> 2-Amino-3-oxo-4-phosphonooxybutyrate. O-Phospho-4-hydroxy-L-threonine + NAD+ <=> 2-Amino-3-oxo-4-phosphonooxybutyrate + NADH + H+ (R05681, EC 1.1.1.262). Catalysed by 4-hydroxythreonine-4-phosphate dehydrogenase: pdxA (HS_0925).
* 2-Amino-3-oxo-4-phosphonooxybutyrate <=> 3-Amino-2-oxopropyl phosphate. 2-Amino-3-oxo-4-phosphonooxybutyrate <=> 3-Amino-2-oxopropyl phosphate + CO2 (R07406, EC 1.1.1.262). Catalysed by 4-hydroxythreonine-4-phosphate dehydrogenase: pdxA.
* L-Lysine <=> Cadaverine. L-Lysine <=> Cadaverine + CO2 (R00462, EC 4.1.1.18). Catalysed by lysine decarboxylase: cadA (HS_1007).
* Thiamin monophosphate <=> Thiamine. Thiamin monophosphate + H2O <=> Thiamine + Orthophosphate (R02135, EC 3.1.3.100). Catalysed by ribosome biogenesis GTPase / thiamine phosphate phosphatase: engC (HS_1099).

This pathway is Metabolic pathways - Histophilus somni 129PT.
KEGG pathway hso01100
